Carbon fixation in photosynthetic organisms in Vibrio mimicus MB451
Subsystem of 675806.3 (emmamglass/ProbioticsAndWomensHealth), a genome-scale metabolic model of Vibrio mimicus MB451. It holds 3 reactions and 5 genes.
The model file names no subsystems; reactions are grouped by the subsystem or pathway that their identifiers have in BiGG, VMH, KEGG or MetaCyc, so a group may be only a fragment of its pathway.
The model names genes by KEGG entries, such as vch:VC0473. These are probably homologs, not this organism's own genes.

reaction | equation | compartment | EC | gene rule | PMID
Transketolase, Putative | D-fructose-6-phosphate + Glyceraldehyde3-phosphate <=> D-Erythrose4-phosphate + D-Xylulose5-phosphate | cytosol | 2.2.1.1 | vch:VC0473 or apv:Apar_0129 or vch:VCA0624 | -
Sedoheptulose 1,7-Bisphosphate D-Glyceraldehyde-3-Phosphate-Lyase | Glycerone-phosphate + D-Erythrose4-phosphate <=> Sedoheptulose 1,7-bisphosphate | cytosol | 4.1.2.-, 4.1.2.13 | vmi:AL543_11635 | -
5-phosphoribulose kinase | ATP + D-Ribulose5-phosphate <=> D-Ribulose 1,5-bisphosphate + ADP + H+ | cytosol | 2.7.1.19 | vch:VC2613 | -